. (ModelSEED/MicrobiomeNotebooks): Valine, leucine and isoleucine degradation
Organism: an organism or community that the file does not name
4 reactions and 2 genes.
The model file names no subsystems; reactions are grouped by the subsystem or pathway that their identifiers have in BiGG, VMH, KEGG or MetaCyc, so a group may be only a fragment of its pathway.

1. (2S,3S)-3-hydroxy-2-methylbutanoyl-CoA:NAD+ oxidoreductase, EC 1.1.1.178, 1.1.1.35
   NAD + 2-methyl-3-hydroxy-butyryl-CoA <-> NADH + H+ + 2-Methylacetoacetyl-CoA  (cytosol)
   Genes: DDCNLE_01320

2. L-Isoleucine:2-oxoglutarate aminotransferase, EC 2.6.1.42
   2-Oxoglutarate + L-Isoleucine <-> L-Glutamate + 3MOP  (cytosol)
   Genes: DDCNLE_03610

3. L-Valine:2-oxoglutarate aminotransferase, EC 2.6.1.42, 2.6.1.6
   2-Oxoglutarate + L-Valine <-> L-Glutamate + 3-Methyl-2-oxobutanoate  (cytosol)
   Genes: DDCNLE_03610

4. L-Leucine:2-oxoglutarate aminotransferase, EC 2.6.1.42, 2.6.1.6, 2.6.1.67
   2-Oxoglutarate + L-Leucine <-> L-Glutamate + 4MOP  (cytosol)
   Genes: DDCNLE_03610